# Ribosome - Streptococcus dysgalactiae subsp. equisimilis AC-2713
KEGG pathway sdc03010
Organism: Streptococcus dysgalactiae subsp. equisimilis AC-2713 (Prokaryotes > Bacteria > Bacilli > Streptococcus)
Projected from a reference pathway through KEGG orthologs, so not all of it need apply to this organism.
Class: Genetic Information Processing > Translation

Genes:
  rpsA (SDSE_1140): Polyribonucleotide nucleotidyltransferase [K02945]
  rpsB (SDSE_2165): 30S ribosomal protein S2 [K02967]
  rpsC (SDSE_0079): 30S ribosomal protein S3 [K02982]
  rpsD (SDSE_2250): 30S ribosomal protein S4 [K02986]
  rpsE (SDSE_0090): 30S ribosomal protein S5 [K02988]
  rpsF (SDSE_1966): 30S ribosomal protein S6 [K02990]
  rpsG (SDSE_2026): 30S ribosomal protein S7 [K02992]
  rpsH (SDSE_0087): 30S ribosomal protein S8 [K02994]
  rpsI (SDSE_0288): 30S ribosomal protein S9 [K02996]
  rpsJ (SDSE_0072): 30S ribosomal protein S10 [K02946]
  rpsK (SDSE_0098): 30S ribosomal protein S11 [K02948]
  rpsL (SDSE_2027): 30S ribosomal protein S12 [K02950]
  rpsM (SDSE_0097): 30S ribosomal protein S13 [K02952]
  rpsN (SDSE_2008): 30S ribosomal protein S14 [K02954]
  rpsN (SDSE_0086): 30S ribosomal protein S14 type Z [K02954]
  rpsO (SDSE_0263): 30S ribosomal protein S15 [K02956]
  rpsP (SDSE_0843): 30S ribosomal protein S16 [K02959]
  rpsQ (SDSE_0082): 30S ribosomal protein S17 [K02961]
  rpsR (SDSE_1964): 30S ribosomal protein S18 [K02963]
  rpsS (SDSE_0077): 30S ribosomal protein S19 [K02965]
  rpsT (SDSE_1086): 30S ribosomal protein S20 [K02968]
  rpsU (SDSE_0787): 30S ribosomal protein S21 [K02970]
  rplA (SDSE_0516): 50S ribosomal protein L1 [K02863]
  rplB (SDSE_0076): 50S ribosomal protein L2 [K02886]
  rplC (SDSE_0073): 50S ribosomal protein L3 [K02906]
  rplD (SDSE_0074): 50S ribosomal protein L4 [K02926]
  rplE (SDSE_0085): 50S ribosomal protein L5 [K02931]
  rplF (SDSE_0088): 50S ribosomal protein L6 [K02933]
  rplL (SDSE_0891): 50S ribosomal protein L7/L12 [K02935]
  rplI (SDSE_2256): 50S ribosomal protein L9 [K02939]
  rplJ (SDSE_0890): 50S ribosomal protein L10 [K02864]
  rplK (SDSE_0515): 50S ribosomal protein L11 [K02867]
  rplM (SDSE_0287): 50S ribosomal protein L13 [K02871]
  rplN (SDSE_0083): 50S ribosomal protein L14 [K02874]
  rplO (SDSE_0092): 50S ribosomal protein L15 [K02876]
  rplP (SDSE_0080): 50S ribosomal protein L16 [K02878]
  rplQ (SDSE_0100): 50S ribosomal protein L17 [K02879]
  rplR (SDSE_0089): 50S ribosomal protein L18 [K02881]
  rplS (SDSE_0737): 50S ribosomal protein L19 [K02884]
  rplT (SDSE_0811): 50S ribosomal protein L20 [K02887]
  rplU (SDSE_0825): 50S ribosomal protein L21 [K02888]
  rplV (SDSE_0078): 50S ribosomal protein L22, chloroplastic [K02890]
  rplW (SDSE_0075): 50S ribosomal protein L23 [K02892]
  rplX (SDSE_0084): 50S ribosomal protein L24 [K02895]
  rpmA (SDSE_0827): 50S ribosomal protein L27 [K02899]
  rpmB (SDSE_0349): 50S ribosomal protein L28 [K02902]
  rpmC (SDSE_0081): 50S ribosomal protein L29 [K02904]
  rpmD (SDSE_0091): 50S ribosomal protein L30 [K02907]
  SDSE_0726: 50S ribosomal protein L31 type B [K02909]
  rpmF (SDSE_2205): 50S ribosomal protein L32 [K02911]
  rpmG (SDSE_2206): 50S ribosomal protein L33 [K02913]
  rpmG (SDSE_0565): 50S ribosomal protein L33 [K02913]
  rpmG (SDSE_2129): 50S ribosomal protein L33 [K02913]
  rpmH (SDSE_2050): 50S ribosomal protein L34 [K02914]
  rpmI (SDSE_0810): 50S ribosomal protein L35 [K02916]
  rpmJ (SDSE_0096): 50S ribosomal protein L36 [K02919]
  16s_rRNA (SDSE_0020): rast_serv=119602.10.rna.1, 20646..22152, Small Subunit Ribosomal RNA; ssuRNA; see also GI:14268472 -published partial sequence [K01977]
  16s_rRNA (SDSE_0322): rast_serv=119602.10.rna.39, 287987..289493, SSU rRNA; Best Blastn Hit: dbj|AP010935.1| Streptococcus dysgalactiae subsp. equisimilis GGS_124 DNA, complete genome; Good Blastn Hits: emb|AJ319644.1| Streptococcus dysgalactiae subsp. equisimilis partial 16S rRNA gene,strain AC-4436, see also emb|AJ314609.1| Streptococcus dysgalactiae subsp. equisimilis partial 16S rRNA gene,strain AC-2713 [K01977]
  16s_rRNA (SDSE_1773): rast_serv=119602.10.rna.67, 1684578..1686084c,Small Subunit Ribosomal RNA [K01977]
  16s_rRNA (SDSE_0102): rast_serv=119602.10.rna.22, 80839..82346 [K01977]
  16s_rRNA (SDSE_0373): rast_serv=119602.10.rna.46, 340644..342154, SSU rRNA; Best Blastn Hit: dbj|AP010935.1| Streptococcus dysgalactiae subsp. equisimilis GGS_124 DNA, complete genome; Good Blastn Hits: emb|AJ319644.1| Streptococcus dysgalactiae subsp. equisimilis partial 16S rRNA gene,strain AC-4436, see also emb|AJ314609.1| Streptococcus dysgalactiae subsp. equisimilis partial 16S rRNA gene,strain AC-2713 [K01977]
  23s_rRNA (SDSE_0104): rast_serv=119602.10.rna.24, 82669..85572 [K01980]
  23s_rRNA (SDSE_0375): rast_serv=119602.10.rna.48, 342477..345381, LSU rRNA; Best Blastn Hit:dbj|AP010935.1| Streptococcus dysgalactiae subsp. equisimilis GGS_124 DNA, complete genome [K01980]
  23s_rRNA (SDSE_0324): rast_serv=119602.10.rna.41, 289816..292721, LSU rRNA; Best Blastn Hit:dbj|AP010935.1| Streptococcus dysgalactiae subsp. equisimilis GGS_124 DNA, complete genome [K01980]
  23s_rRNA (SDSE_1771): rast_serv=119602.10.rna.65, 1681350..1684255c,Large Subunit Ribosomal RNA [K01980]
  23s_rRNA (SDSE_0022): rast_serv=119602.10.rna.3, 22475..25380, Large Subunit Ribosomal RNA; lsuRNA [K01980]
  5s_rRNA (SDSE_0023): rast_serv=119602.10.rna.4, 25472..25588, 5S RNA [K01985]
  5s_rRNA (SDSE_0105): rast_serv=119602.10.rna.25, 85664..85780 [K01985]
  5s_rRNA (SDSE_1770): rast_serv=119602.10.rna.64, 1681142..1681258c, 5S RNA [K01985]
  5s_rRNA (SDSE_0325): rast_serv=119602.10.rna.42, 292813..292929, 5S RNA; Best Blastn Hit:dbj|AP010935.1| Streptococcus dysgalactiae subsp. equisimilis GGS_124 DNA, complete genome [K01985]
  5s_rRNA (SDSE_0376): rast_serv=119602.10.rna.49, 345473..345589, 5S RNA; Best Blastn Hit:dbj|AP010935.1| Streptococcus dysgalactiae subsp. equisimilis GGS_124 DNA, complete genome [K01985]
